SRR9274744.asm1 (Gibbons-Lab/2021_microbiome_course_data): Membrane Lipid Metabolism
Organism: an organism or community that the file does not name
26 reactions and 11 genes.
The model file names no subsystems; reactions are grouped by the subsystem or pathway that their identifiers have in BiGG, VMH, KEGG or MetaCyc, so a group may be only a fragment of its pathway.

1. Acetyl-CoA carboxylase (ACCOAC), EC 6.4.1.2
   Acetyl-CoA + ATP + Bicarbonate -> ADP + H+ + Malonyl CoA + Phosphate  (cytosol)
   Genes: k141_22_10 or k141_32_17 or k141_32_18 or k141_32_19 or (k141_0_28 and k141_32_17) or (k141_22_10 and k141_32_17) or (k141_22_10 and k141_32_18) or (k141_32_18 and k141_32_19) or (k141_0_28 and k141_32_17 and k141_32_19)

2. Malonyl-CoA-ACP transacylase (MCOATA), EC 2.3.1.-, 2.3.1.0, 2.3.1.39, 2.3.1.85, 2.3.1.86
   Acyl carrier protein + Malonyl CoA <-> CoA + Malonyl-[acyl-carrier protein]  (cytosol)
   Genes: k141_78_153 or (k141_146_24 and k141_78_153)

3. Acyl-CoA dehydrogenase (hexanoyl-CoA) (ACOAD2f), EC 1.3.99.3
   FAD + Hexanoyl-CoA (n-C6:0CoA) <-> FADH2 + Trans-Hex-2-enoyl-CoA  (cytosol)
   Genes: k141_53_34

4. 3-hydroxyacyl-CoA dehydratase (3-hydroxyhexanoyl-CoA) (ECOAH2), EC 4.2.1.17, 4.2.1.74
   (S)-3-Hydroxyhexanoyl-CoA <-> H2O + Trans-Hex-2-enoyl-CoA  (cytosol)
   Genes: k141_131_34

5. Acyl-CoA dehydrogenase (octanoyl-CoA) (ACOAD3f), EC 1.3.3.6, 1.3.8.7, 1.3.8.8, 1.3.99.-, 1.3.99.3
   FAD + Octanoyl-CoA (n-C8:0CoA) <-> FADH2 + Trans-Oct-2-enoyl-CoA  (cytosol)
   Genes: k141_53_34

6. 3-hydroxyacyl-CoA dehydratase (3-hydroxyoctanoyl-CoA) (ECOAH3), EC 4.2.1.17, 4.2.1.74
   (S)-3-Hydroxyoctanoyl-CoA <-> H2O + Trans-Oct-2-enoyl-CoA  (cytosol)
   Genes: k141_131_34

7. Acyl-CoA dehydrogenase (decanoyl-CoA) (ACOAD4f), EC 1.3.99.3
   Decanoyl-CoA (n-C10:0CoA) + FAD <-> Trans-Dec-2-enoyl-CoA + FADH2  (cytosol)
   Genes: k141_53_34

8. 3-hydroxyacyl-CoA dehydratase (3-hydroxydecanoyl-CoA) (ECOAH4), EC 4.2.1.17, 4.2.1.74
   (S)-3-Hydroxydecanoyl-CoA <-> Trans-Dec-2-enoyl-CoA + H2O  (cytosol)
   Genes: k141_131_34

9. Acyl-CoA dehydrogenase (dodecanoyl-CoA) (ACOAD5f), EC 1.3.3.6, 1.3.8.7, 1.3.8.8, 1.3.99.-, 1.3.99.3
   Dodecanoyl-CoA (n-C12:0CoA) + FAD <-> Trans-Dodec-2-enoyl-CoA + FADH2  (cytosol)
   Genes: k141_53_34

10. 3-hydroxyacyl-CoA dehydratase (3-hydroxydodecanoyl-CoA) (ECOAH5), EC 4.2.1.17, 4.2.1.74
   (S)-3-Hydroxydodecanoyl-CoA <-> Trans-Dodec-2-enoyl-CoA + H2O  (cytosol)
   Genes: k141_131_34

11. Acyl-CoA dehydrogenase (tetradecanoyl-CoA) (ACOAD6f), EC 1.3.3.6, 1.3.8.7, 1.3.8.8, 1.3.8.9, 1.3.99.-, 1.3.99.3
   FAD + Tetradecanoyl-CoA (n-C14:0CoA) <-> FADH2 + Trans-Tetradec-2-enoyl-CoA  (cytosol)
   Genes: k141_53_34

12. 3-cis-2-trans-enoyl-CoA isomerase (CTECOAI6), EC 5.3.3.8
   Tetradecenoyl-CoA (n-C14:1CoA) <-> Trans-Tetradec-2-enoyl-CoA  (cytosol)
   Genes: k141_131_34

13. 3-hydroxyacyl-CoA dehydratase (3-hydroxytetradecanoyl-CoA) (ECOAH6), EC 4.2.1.17, 4.2.1.74
   (S)-3-Hydroxytetradecanoyl-CoA <-> H2O + Trans-Tetradec-2-enoyl-CoA  (cytosol)
   Genes: k141_131_34

14. Acyl-CoA dehydrogenase (hexadecanoyl-CoA) (ACOAD7f), EC 1.3.3.6, 1.3.8.7, 1.3.8.8, 1.3.8.9, 1.3.99.-, 1.3.99.3
   FAD + Palmitoyl-CoA (n-C16:0CoA) <-> FADH2 + Trans-Hexadec-2-enoyl-CoA  (cytosol)
   Genes: k141_53_34

15. 3-cis-2-trans-enoyl-CoA isomerase (CTECOAI7), EC 5.3.3.8
   Hexadecenoyl-CoA (n-C16:1CoA) <-> Trans-Hexadec-2-enoyl-CoA  (cytosol)
   Genes: k141_131_34

16. 3-hydroxyacyl-CoA dehydratase (3-hydroxyhexadecanoyl-CoA) (ECOAH7), EC 4.2.1.17, 4.2.1.74
   (S)-3-Hydroxyhexadecanoyl-CoA <-> H2O + Trans-Hexadec-2-enoyl-CoA  (cytosol)
   Genes: k141_131_34

17. Acyl-CoA dehydrogenase (octadecanoyl-CoA) (ACOAD8f)
   FAD + Stearoyl-CoA (n-C18:0CoA) <-> FADH2 + Trans-Octadec-2-enoyl-CoA  (cytosol)
   Genes: k141_53_34

18. 3-cis-2-trans-enoyl-CoA isomerase (CTECOAI8), EC 5.3.3.8
   Octadecenoyl-CoA (n-C18:1CoA) <-> Trans-Octadec-2-enoyl-CoA  (cytosol)
   Genes: k141_131_34

19. 3-hydroxyacyl-CoA dehydratase (3-hydroxyoctadecanoyl-CoA) (ECOAH8), EC 4.2.1.134, 4.2.1.17
   (S)-3-Hydroxyoctadecanoyl-CoA <-> H2O + Trans-Octadec-2-enoyl-CoA  (cytosol)
   Genes: k141_131_34

20. 3-hydroxyacyl-CoA dehydratase (3-hydroxybutanoyl-CoA) (ECOAH1), EC 4.2.1.150, 4.2.1.17, 4.2.1.55
   (S)-3-Hydroxybutanoyl-CoA <-> Crotonoyl-CoA + H2O  (cytosol)
   Genes: k141_131_34

21. Acyl-CoA dehydrogenase (butanoyl-CoA) (ACOAD1fr)
   Crotonoyl-CoA + FADH2 -> Butanoyl-CoA + FAD  (cytosol)
   Genes: k141_53_31 or k141_53_32 or k141_53_34

22. Acetyl-CoA C-acyltransferase (butanoyl-CoA) (r) (ACACT2r), EC 2.3.1.16, 2.3.1.9
   Acetyl-CoA + Butanoyl-CoA <-> 3-Oxohexanoyl-CoA + CoA  (cytosol)

23. Acyl-CoA dehydrogenase (butanoyl-CoA) (ACOAD1f), EC 1.3.3.6, 1.3.8.1, 1.3.8.7, 1.3.99.-, 1.3.99.3
   Butanoyl-CoA + FAD -> Crotonoyl-CoA + FADH2  (cytosol)
   Genes: k141_53_34

24. Acetyl-CoA C-acyltransferase (3-oxovaleryl-CoA) (VCACT)
   Acetyl-CoA + Propanoyl-CoA <-> 3-Ocopentanoyl-CoA + CoA  (cytosol)

25. 3-hydroxyacyl-CoA dehydrogenase (3-hydroxyacyl-CoA dehydrogenase (3-oxovaleryl-CoA)) (HVCD)
   3-Ocopentanoyl-CoA + H+ + NADH <-> 3-Hydroxypentoyl-CoA + NAD+  (cytosol)

26. 3-hydroxyacyl-CoA dehydratase (3-hydroxypentanoyl-CoA) (VECOAH)
   3-Hydroxypentoyl-CoA <-> H2O + Pent-2-enoyl-CoA  (cytosol)
   Genes: k141_131_34

Genes: k141_22_10, k141_32_17, k141_32_18, k141_32_19, k141_0_28, k141_53_34, k141_53_31, k141_53_32, k141_131_34, k141_78_153, k141_146_24